One subsystem of Coproplasma_stercoravium_corn_gapFilled_adapted (ParkinsonLab/Chicken_microbiome), a genome-scale metabolic model of an organism or community that the file does not name: 8 reactions and 6 genes.

1. ATP:L-aspartate 4-phosphotransferase, EC 2.7.2.4
   ATP + L-Aspartate <=> ADP + 4-Phospho-L-aspartate  (cytosol)
   Genes: k141_535_1227_2537

2. L-Aspartate-4-semialdehyde:NADP+ oxidoreductase (phosphorylating), EC 1.2.1.11
   Phosphate + NADP + L-Aspartate4-semialdehyde <=> H+ + NADPH + 4-Phospho-L-aspartate  (cytosol)
   Genes: k141_584_2362_1349

3. L-Aspartate-4-semialdehyde hydro-lyase (adding pyruvate and cyclizing), EC 4.3.3.7, 4.2.1.52
   Pyruvate + L-Aspartate4-semialdehyde => H+ + H2O + (2S,4S)-4-Hydroxy-2,3,4,5-tetrahydrodipicolinate  (cytosol)
   Genes: k141_584_726_1

4. 2,3,4,5-Tetrahydrodipicolinate:NAD+ oxidoreductase, EC 1.17.1.8, 1.3.1.26
   H+ + NADH + (2S,4S)-4-Hydroxy-2,3,4,5-tetrahydrodipicolinate => H2O + NAD + tetrahydrodipicolinate  (cytosol)

5. 2,3,4,5-Tetrahydrodipicolinate:NADP+ oxidoreductase, EC 1.17.1.8, 1.3.1.26
   H+ + NADPH + (2S,4S)-4-Hydroxy-2,3,4,5-tetrahydrodipicolinate => H2O + NADP + tetrahydrodipicolinate  (cytosol)

6. LL-2,6-Diaminoheptanedioate 2-epimerase, EC 5.1.1.7
   LL-2,6-Diaminopimelate <=> meso-2,6-Diaminopimelate  (cytosol)
   Genes: k141_656_4881_4051

7. meso-2,6-diaminoheptanedioate carboxy-lyase (L-lysine-forming), EC 4.1.1.20
   H+ + meso-2,6-Diaminopimelate => CO2 + L-Lysine  (cytosol)
   Genes: k141_899_1961_3250

8. LL-2,6-diaminoheptanedioate:2-oxoglutarate aminotransferase, EC 2.6.1.83
   2-Oxoglutarate + LL-2,6-Diaminopimelate => H+ + H2O + L-Glutamate + tetrahydrodipicolinate  (cytosol)
   Genes: k141_1523_2494_3660

Genes: k141_899_1961_3250, k141_535_1227_2537, k141_584_2362_1349, k141_584_726_1, k141_656_4881_4051, k141_1523_2494_3660

Subsystem: L-lysine biosynthesis VI